Cardiolipin Biosynthesis CL(14:0/i-16:0/i-16:0/i-20:0) (SMP0278111)

Organism: Mus musculus
Category: Metabolite Pathway / Metabolic

Reactions among these elements:
1. Dihydroxyacetone phosphate + NADH => Glycerol 3-phosphate + NAD; enzyme: Glycerol-3-phosphate dehydrogenase [NAD(+)], cytoplasmic (Gpd1)
2. Tetradecanoyl-CoA  + Glycerol 3-phosphate => Coenzyme A + LysoPA(14:0/0:0); enzyme: Glycerol-3-phosphate acyltransferase (Gpam), glycerol-3-phosphate acyltransferase

Proteins:
Glycerol-3-phosphate dehydrogenase [NAD(+)], cytoplasmic (Gpd1, P13707); Glycerol-3-phosphate dehydrogenase [NAD(+)], cytoplasmic (Gpd1, Q5DTS5); 1-Acyl-sn-glycerol-3-phosphate acyltransferase epsilon (Agpat5, Q9D1E8); 1-acyl-sn-glycerol-3-phosphate acyltransferase epsilon (Agpat5, Q8CGN6); Phosphatidate cytidylyltransferase 2 (Cds2, Q99L43); Phosphatidate cytidylyltransferase 2 (Cds2, Q6NSU1); CDP-diacylglycerol--glycerol-3-phosphate 3-phosphatidyltransferase, mitochondrial (Pgs1, Q8BHF7); CDP-diacylglycerol--glycerol-3-phosphate 3-phosphatidyltransferase, mitochondrial (Pgs1, Q8R4R7); Phosphatidylglycerophosphatase and protein-tyrosine phosphatase 1 (Ptpmt1, Q66GT5); Phosphatidylglycerophosphatase and protein-tyrosine phosphatase 1 (Ptpmt1, Q9D622); Glycerol-3-phosphate acyltransferase; Cardiolipin synthase

Genes in the diagram:
Gpam, Crls1

Metabolites:
CDP-DG(i-16:0/i-20:0); Coenzyme A; Cytidine monophosphate; Cytidine triphosphate; Dihydroxyacetone phosphate; Glycerol 3-phosphate; Hydrogen Ion; Isohexadecanoyl-CoA; LysoPA(14:0/0:0); NAD; NADH; PG(16:0/16:0); Phosphate; Pyrophosphate; Tetradecanoyl-CoA ; Water

Summary:
Cardiolipin (CL) is an important component of the inner mitochondrial membrane where it constitutes about 20% of the total lipid composition. It is essential for the optimal function of numerous enzymes that are involved in mitochondrial energy metabolism (Wikipedia). Cardiolipin biosynthesis occurs mainly in the mitochondria, but there also exists an alternative synthesis route for CDP-diacylglycerol that takes place in the endoplasmic reticulum. This second route may supplement this pathway. All membrane-localized enzymes are coloured dark green in the image. First, dihydroxyacetone phosphate (or glycerone phosphate) from glycolysis is used by the cytosolic enzyme glycerol-3-phosphate dehydrogenase [NAD(+)] to synthesize sn-glycerol 3-phosphate. Second, the mitochondrial outer membrane enzyme glycerol-3-phosphate acyltransferase esterifies an acyl-group to the sn-1 position of sn-glycerol 3-phosphate to form 1-acyl-sn-glycerol 3-phosphate (lysophosphatidic acid or LPA). Third, the enzyme 1-acyl-sn-glycerol-3-phosphate acyltransferase converts LPA into phosphatidic acid (PA or 1,2-diacyl-sn-glycerol 3-phosphate) by esterifying an acyl-group to the sn-2 position of the glycerol backbone. PA is then transferred to the inner mitochondrial membrane to continue cardiolipin synthesis. Fourth, magnesium-dependent phosphatidate cytidylyltransferase catalyzes the conversion of PA into CDP-diacylglycerol. Fifth, CDP-diacylglycerol--glycerol-3-phosphate 3-phosphatidyltransferase synthesizes phosphatidylglycerophosphate (PGP). Sixth, phosphatidylglycerophosphatase and protein-tyrosine phosphatase dephosphorylates PGP to form phosphatidylglycerol (PG). Last, cardiolipin synthase catalyzes the synthesis of cardiolipin by transferring a phosphatidyl group from a second CDP-diacylglycerol to PG. It requires a divalent metal cation cofactor.

References:
PMID 3027100, PMID 3755721, PMID 3015943, PMID 1721057, PMID 16682971, PMID 16141072